# De Novo Triacylglycerol Biosynthesis TG(20:0/12:0/13:0) (SMP0026255, PW027130)

Organism: Homo sapiens
Category: Metabolic

## Summary
A triglyceride (TG, triacylglycerol, TAG, or triacylglyceride) is an ester derived from glycerol and three fatty acids. Triglycerides are the main constituents of body fat in humans and other animals, as well as vegetable fat. They are also present in the blood to enable the bidirectional transference of adipose fat and blood glucose from the liver, and are a major component of human skin oils. (Wikipedia) De novo biosynthesis of triglycerides is also known as the phosphatidic acid pathway, and it is mainly associated with the liver and adipose tissue. All membrane-localized enzymes are coloured dark green in the image. First, dihydroxyacetone phosphate (or glycerone phosphate) from glycolysis is used by the cytosolic enzyme glycerol-3-phosphate dehydrogenase [NAD(+)] to synthesize sn-glycerol 3-phosphate. Second, the mitochondrial outer membrane enzyme glycerol-3-phosphate acyltransferase esterifies an acyl-group to the sn-1 position of sn-glycerol 3-phosphate to form 1-acyl-sn-glycerol 3-phosphate (lysophosphatidic acid or LPA). The next three steps are localized to the endoplasmic reticulum membrane. The enzyme 1-acyl-sn-glycerol-3-phosphate acyltransferase converts LPA into phosphatidic acid (1,2-diacyl-sn-glycerol 3-phosphate) by esterifying an acyl-group to the sn-2 position of the glycerol backbone. Next, magnesium-dependent phosphatidate phosphatase catalyzes the conversion of phosphatidic acid into diacylglycerol. Last, the enzyme diacylglycerol O-acyltransferase synthesizes triacylglycerol from diacylglycerol and a fatty acyl-CoA.

## Steps
1. NADH + Dihydroxyacetone phosphate + Hydrogen Ion => NAD + Glycerol 3-phosphate; enzyme: Glycerol-3-phosphate dehydrogenase [NAD(+)], cytoplasmic (GPD1)
2. Eicosanoyl-CoA + Glycerol 3-phosphate => Coenzyme A + LPA(20:0/0:0); enzyme: Glycerol-3-phosphate acyltransferase 1, mitochondrial (GPAM)
3. LPA(20:0/0:0) + Lauroyl-CoA => Coenzyme A + PA(20:0/12:0); enzyme: 1-acyl-sn-glycerol-3-phosphate acyltransferase alpha (AGPAT1)
4. Water + PA(20:0/12:0) => DG(20:0/12:0/0:0) + Phosphate; enzyme: Phosphatidate phosphatase LPIN1 (LPIN1)
5. DG(20:0/12:0/0:0) + Tridecanoyl-CoA => Coenzyme A + TG(20:0/12:0/13:0); enzyme: Diacylglycerol O-acyltransferase 1 (DGAT1)

## Linked pathways
Glycolysis via Dihydroxyacetone phosphate

## Proteins
Glycerol-3-phosphate acyltransferase 1, mitochondrial (GPAM, Q9HCL2); Glycerol-3-phosphate dehydrogenase [NAD(+)], cytoplasmic (GPD1, P21695); 1-acyl-sn-glycerol-3-phosphate acyltransferase alpha (AGPAT1, Q99943); Diacylglycerol O-acyltransferase 1 (DGAT1, O75907); Phosphatidate phosphatase LPIN1 (LPIN1, Q14693)

## Metabolites
Coenzyme A; DG(20:0/12:0/0:0); Dihydroxyacetone phosphate; Eicosanoyl-CoA; Glycerol 3-phosphate; Hydrogen Ion; LPA(20:0/0:0); Lauroyl-CoA; NAD; NADH; PA(20:0/12:0); Phosphate; TG(20:0/12:0/13:0); Tridecanoyl-CoA; Water

## References
PMID 18238778, PMID 21873652, PMID 16214399, PMID 8944226, PMID 24549054, PMID 7772607, PMID 14702039, PMID 17974005